A KEGG organism pathway
Organism: Marinobacter sp. MMG032 (Prokaryotes > Bacteria > other Gammaproteobacteria > Marinobacter)
Derived from the reference map by orthology, which does not show that the pathway is active here.
Only part of this genome's gene assignments is listed here. (part 5 of 5)

Further reactions
  UMP <=> Uracil. UMP + H2O <=> Uracil + D-Ribose 5-phosphate (R12955, EC 3.2.2.10). Catalysed by pyrimidine/purine-5'-nucleotide nucleosidase: ppnN.
  Thiamin diphosphate <=> Thiamin monophosphate. Thiamin diphosphate + H2O <=> Thiamin monophosphate + Orthophosphate (R00615, EC 3.6.1.-). Catalysed by ribosome biogenesis GTPase / thiamine phosphate phosphatase: rsgA.
  Thiamin diphosphate <=> Thiamin triphosphate. Thiamin diphosphate + ADP <=> Thiamin triphosphate + AMP (R11319, EC 2.7.4.3). Catalysed by adenylate kinase: adk.
  Menaquinone <=> Menaquinol. Menaquinone + H+ + NADH <=> Menaquinol + NAD+ (R02964, EC 1.6.5.2). Catalysed by NAD(P)H dehydrogenase (quinone): wrbA (ABNF92_03090), wrbA (ABNF92_08980), wrbA (ABNF92_14215).
  2-Polyprenyl-6-methoxyphenol <=> 2-Polyprenyl-6-methoxy-1,4-benzoquinone. 2-Polyprenyl-6-methoxyphenol + Oxygen <=> 2-Polyprenyl-6-methoxy-1,4-benzoquinone + H2O (R08773, EC 1.14.13.-). Catalysed by 2-octaprenyl-6-methoxyphenol hydroxylase: ubiH.
  2-Polyprenyl-6-methoxy-1,4-benzoquinone <=> 2-Polyprenyl-3-methyl-6-methoxy-1,4-benzoquinone. 2-Polyprenyl-6-methoxy-1,4-benzoquinone + S-Adenosyl-L-methionine <=> 2-Polyprenyl-3-methyl-6-methoxy-1,4-benzoquinone + S-Adenosyl-L-homocysteine (R08774). Catalysed by demethylmenaquinone methyltransferase / 2-methoxy-6-polyprenyl-1,4-benzoquinol methylase: ubiE.
  Links Ubiquinol and Ubiquinone. 2 Ubiquinol + Oxygen + 4 H+ <=> 2 Ubiquinone + 2 H2O + 4 H+ (R11325, EC 7.1.1.7). Catalysed by cytochrome bd ubiquinol oxidase subunit II: cydB (ABNF92_00775).
  UDP-N-acetylmuramoyl-L-alanyl-gamma-D-glutamyl-meso-2,6-diaminopimelate <=> UDP-N-acetylmuramoyl-L-alanyl-D-glutamyl-6-carboxy-L-lysyl-D-alanyl-D-alanine. ATP + UDP-N-acetylmuramoyl-L-alanyl-gamma-D-glutamyl-meso-2,6-diaminopimelate + D-Alanyl-D-alanine <=> ADP + Orthophosphate + UDP-N-acetylmuramoyl-L-alanyl-D-glutamyl-6-carboxy-L-lysyl-D-alanyl-D-alanine (R04617, EC 6.3.2.10). Catalysed by UDP-N-acetylmuramoyl-tripeptide--D-alanyl-D-alanine ligase: murF (ABNF92_06475).
  UDP-N-acetylmuramoyl-L-alanyl-D-glutamyl-6-carboxy-L-lysyl-D-alanyl-D-alanine <=> Undecaprenyl-diphospho-N-acetylmuramoyl-L-alanyl-D-glutamyl-meso-2,6-diaminopimeloyl-D-alanyl-D-alanine. UDP-N-acetylmuramoyl-L-alanyl-D-glutamyl-6-carboxy-L-lysyl-D-alanyl-D-alanine + di-trans,poly-cis-Undecaprenyl phosphate <=> UMP + Undecaprenyl-diphospho-N-acetylmuramoyl-L-alanyl-D-glutamyl-meso-2,6-diaminopimeloyl-D-alanyl-D-alanine (R05630, EC 2.7.8.13). Catalysed by phospho-N-acetylmuramoyl-pentapeptide-transferase: mraY (ABNF92_06470).
  Undecaprenyl-diphospho-N-acetylmuramoyl-L-alanyl-D-glutamyl-meso-2,6-diaminopimeloyl-D-alanyl-D-alanine <=> Undecaprenyl-diphospho-N-acetylmuramoyl-(N-acetylglucosamine)-L-alanyl-D-glutamyl-meso-2,6-diaminopimeloyl-D-alanyl-D-alanine. Undecaprenyl-diphospho-N-acetylmuramoyl-L-alanyl-D-glutamyl-meso-2,6-diaminopimeloyl-D-alanyl-D-alanine + UDP-N-acetyl-alpha-D-glucosamine <=> Undecaprenyl-diphospho-N-acetylmuramoyl-(N-acetylglucosamine)-L-alanyl-D-glutamyl-meso-2,6-diaminopimeloyl-D-alanyl-D-alanine + UDP (R05032, EC 2.4.1.227). Catalysed by UDP-N-acetylglucosamine--N-acetylmuramyl-(pentapeptide) pyrophosphoryl-undecaprenol N-acetylglucosamine transferase: murG (ABNF92_06455).
  UDP-glucose <=> D-Glucose 1-phosphate. UDP-glucose + H2O <=> UMP + D-Glucose 1-phosphate (R00287, EC 3.6.1.9). Catalysed by nucleoside triphosphate diphosphatase: mazG.
  D-Glucuronolactone <=> D-Glucarate. D-Glucuronolactone + NAD+ + 2 H2O <=> D-Glucarate + NADH + H+ (R02957, EC 1.2.1.3). Catalysed by aldehyde dehydrogenase (NAD+): ABNF92_09705.
  Toluate <=> cis-1,2-Dihydroxy-4-methylcyclohexa-3,5-diene-1-carboxylate. Toluate + Oxygen + NADPH + H+ <=> cis-1,2-Dihydroxy-4-methylcyclohexa-3,5-diene-1-carboxylate + NADP+ (R05291, EC 1.14.12.-). Catalysed by benzoate/toluate 1,2-dioxygenase reductase component: benC.
  Indole-3-acetaldehyde <=> Indole-3-acetate. Indole-3-acetaldehyde + NAD+ + H2O <=> Indole-3-acetate + NADH + H+ (R02678, EC 1.2.1.3). Catalysed by aldehyde dehydrogenase (NAD+): ABNF92_09705.
  (Indol-3-yl)acetamide <=> Indole-3-acetate. (Indol-3-yl)acetamide + H2O <=> Indole-3-acetate + Ammonia (R03096, EC 3.5.1.4). Catalysed by amidase: ABNF92_04570, ABNF92_09905.
  4-Hydroxybenzoyl-CoA <=> 4-Hydroxybenzoate. 4-Hydroxybenzoyl-CoA + H2O <=> 4-Hydroxybenzoate + CoA (R01301, EC 3.1.2.23). Catalysed by 4-hydroxybenzoyl-CoA thioesterase: ABNF92_19095.
  Phenylacetyl-CoA <=> Phenylacetic acid. Phenylacetyl-CoA + H2O <=> Phenylacetic acid + CoA (R09840, EC 3.1.2.-). Catalysed by acyl-CoA thioesterase: paaI (ABNF92_15825).
  3-Hydroxyanthranilate <=> Cinnavalininate. 2 3-Hydroxyanthranilate + 4 Oxygen <=> Cinnavalininate + 2 Superoxide + 2 Hydrogen peroxide + 2 H+ (R02670, EC 1.11.1.21). Catalysed by catalase-peroxidase: katG.
  Nicotinate D-ribonucleotide <=> Deamino-NAD+. Deamino-NAD+ + H2O <=> AMP + Nicotinate D-ribonucleotide (R03004, EC 3.6.1.22, 3.6.1.9). Catalysed by NAD+ diphosphatase: nudC (ABNF92_05565); nucleoside triphosphate diphosphatase: mazG.
  Nicotinate D-ribonucleotide <=> Nicotinate D-ribonucleoside. Nicotinate D-ribonucleotide + H2O <=> Nicotinate D-ribonucleoside + Orthophosphate (R03346, EC 3.1.3.5). Catalysed by 5'/3'-nucleotidase: surE.
  NAD+ <=> NADP+. NADPH + NAD+ <=> NADP+ + NADH (R00112, EC 1.6.1.1). Catalysed by NAD(P) transhydrogenase: sthA (ABNF92_18050).
  NAD+ <=> NADP+. NADPH + NAD+ + H+ <=> NADP+ + NADH + H+ (R13176, EC 7.1.1.1). Catalysed by proton-translocating NAD(P)+ transhydrogenase subunit beta: pntB (ABNF92_11240).
  dGDP <=> dGTP. dGTP + Pyruvate <=> dGDP + Phosphoenolpyruvate (R01858, EC 2.7.1.40). Catalysed by pyruvate kinase: pyk.
  dGDP <=> dGMP. ATP + dGMP <=> ADP + dGDP (R02090, EC 2.7.4.8). Catalysed by guanylate kinase: gmk.
  dCDP <=> dCMP. ATP + dCMP <=> ADP + dCDP (R01665, EC 2.7.4.25). Catalysed by CMP/dCMP kinase: cmk.
  dCDP <=> dCMP. dCDP + H2O <=> dCMP + Orthophosphate (R01667, EC 3.6.1.12). Catalysed by dCTP diphosphatase: ABNF92_01510.
  L-Alanine <=> Pyruvate. L-Alanine + NAD+ + H2O <=> Pyruvate + Ammonia + NADH + H+ (R00396, EC 1.4.1.1). Catalysed by alanine dehydrogenase: ald (ABNF92_12280).
  L-Alanine <=> D-Alanine (R00401, EC 5.1.1.1). Catalysed by alanine racemase: alr (ABNF92_06135).
  (1R,6S)-1,6-Dihydroxycyclohexa-2,4-diene-1-carboxylate <=> Benzoate. Benzoate + NADPH + H+ + Oxygen <=> (1R,6S)-1,6-Dihydroxycyclohexa-2,4-diene-1-carboxylate + NADP+ (R05622, EC 1.14.12.10). Catalysed by benzoate/toluate 1,2-dioxygenase reductase component: benC.
  2,3-Dihydroxytoluene <=> 2-Hydroxy-6-keto-2,4-heptadienoate. 2,3-Dihydroxytoluene + Oxygen <=> 2-Hydroxy-6-keto-2,4-heptadienoate (R04089, EC 1.13.11.2). Catalysed by catechol 2,3-dioxygenase: ABNF92_03765.
  Formate <=> CO2. Formate + NAD+ <=> H+ + CO2 + NADH (R00519, EC 1.17.1.9). Catalysed by formate dehydrogenase iron-sulfur subunit: fdh3B (ABNF92_08905); formate dehydrogenase beta subunit: ABNF92_01530.
  4-Guanidinobutanamide <=> 4-Guanidinobutanoate. 4-Guanidinobutanamide + H2O <=> 4-Guanidinobutanoate + Ammonia (R03180, EC 3.5.1.4). Catalysed by amidase: ABNF92_04570, ABNF92_09905.
  Indole <=> L-Tryptophan. L-Serine + Indole <=> L-Tryptophan + H2O (R00674, EC 4.2.1.20). Catalysed by tryptophan synthase alpha chain: trpA.
  Pyridoxal phosphate <=> Pyridoxamine phosphate. Pyridoxamine phosphate + H2O + Oxygen <=> Pyridoxal phosphate + Ammonia + Hydrogen peroxide (R00277, EC 1.4.3.5). Catalysed by pyridoxamine 5'-phosphate oxidase: pdxH.
  O-Phospho-L-serine <=> L-Cysteine. O-Phospho-L-serine + Hydrogen sulfide <=> L-Cysteine + Orthophosphate (R07274, EC 2.5.1.47). Catalysed by cysteine synthase: cysK.
  dTTP <=> dTMP. dTTP + H2O <=> dTMP + Diphosphate (R11323, EC 3.6.1.9). Catalysed by nucleoside triphosphate diphosphatase: mazG.
  dTMP <=> Thymine. dTMP + H2O <=> Thymine + 2-Deoxy-D-ribose 1-phosphate (R12956, EC 3.2.2.10). Catalysed by pyrimidine/purine-5'-nucleotide nucleosidase: ppnN.
  Thymidine <=> dTMP. dTMP + H2O <=> Thymidine + Orthophosphate (R01569, EC 3.1.3.5, 3.1.3.89). Catalysed by 5'/3'-nucleotidase: surE; 5'-deoxynucleotidase: yfbR.
  7,8-Diaminononanoate <=> 8-Amino-7-(carboxyamino)nonanoate. 7,8-Diaminononanoate + CO2 <=> 8-Amino-7-(carboxyamino)nonanoate (R12933, EC 6.3.3.3). Catalysed by dethiobiotin synthetase: bioD.
  3-Hydroxypimeloyl-CoA <=> 3-Oxopimeloyl-CoA. 3-Hydroxypimeloyl-CoA + NAD+ <=> 3-Oxopimeloyl-CoA + NADH + H+ (R05305, EC 1.1.1.35). Catalysed by 3-hydroxyacyl-CoA dehydrogenase / enoyl-CoA hydratase / 3-hydroxybutyryl-CoA epimerase: ABNF92_03275; 3-hydroxyacyl-CoA dehydrogenase / enoyl-CoA hydratase / 3-hydroxybutyryl-CoA epimerase / enoyl-CoA isomerase: fadB.
  Urea <=> HCO3-. Urea + 2 H2O <=> HCO3- + 2 Ammonia (R13420, EC 3.5.1.5). Catalysed by urease subunit alpha: ureC (ABNF92_14895); urease subunit gamma: ureA (ABNF92_14885).
  HCO3- <=> CO2. HCO3- + H+ <=> CO2 + H2O (R10092, EC 4.2.1.1). Catalysed by carbonic anhydrase: can (ABNF92_17945).
  Maltose <=> D-Glucose. Amylose + n D-Glucose <=> n Maltose (R05196, EC 2.4.1.25). Catalysed by 4-alpha-glucanotransferase: malQ.
  O-Acetyl-L-serine <=> S-Sulfo-L-cysteine. O-Acetyl-L-serine + Thiosulfate <=> S-Sulfo-L-cysteine + Acetate (R03132, EC 2.5.1.144). Catalysed by S-sulfo-L-cysteine synthase (O-acetyl-L-serine-dependent): cysM (ABNF92_05630).
  Ectoine <=> 5-Hydroxyectoine. Ectoine + 2-Oxoglutarate + Oxygen <=> 5-Hydroxyectoine + Succinate + CO2 (R08050, EC 1.14.11.55). Catalysed by ectoine hydroxylase: thpD (ABNF92_10910).
  S-Formylglutathione <=> Formate. S-Formylglutathione + H2O <=> Formate + Glutathione (R00527, EC 3.1.2.12). Catalysed by S-formylglutathione hydrolase: fghA (ABNF92_09860).
  Molybdoenzyme molybdenum cofactor <=> Guanylyl molybdenum cofactor. Molybdoenzyme molybdenum cofactor + GTP <=> Guanylyl molybdenum cofactor + Diphosphate (R11581, EC 2.7.7.77). Catalysed by molybdenum cofactor guanylyltransferase: mobA (ABNF92_08845).
  Propanoate <=> Propanoyl-CoA. ATP + Propanoate + CoA <=> AMP + Diphosphate + Propanoyl-CoA (R00925, EC 6.2.1.1). Catalysed by acetyl-CoA synthetase: ABNF92_05025, acs.
  4-Aminobutyraldehyde <=> 4-Aminobutanoate. 4-Aminobutyraldehyde + NADP+ + H2O <=> 4-Aminobutanoate + NADPH + H+ (R01986, EC 1.2.1.3). Catalysed by aldehyde dehydrogenase (NAD+): ABNF92_09705.
  4-Aminobutyraldehyde <=> 4-Aminobutanoate. 4-Aminobutyraldehyde + NAD+ + H2O <=> 4-Aminobutanoate + NADH + H+ (R02549, EC 1.2.1.3). Catalysed by aldehyde dehydrogenase (NAD+): ABNF92_09705.
  Creatinine <=> N-Methylhydantoin. Creatinine + H2O <=> N-Methylhydantoin + Ammonia (R02922, EC 3.5.4.21). Catalysed by cytosine/creatinine deaminase: codA.
  L-Glutamate 5-semialdehyde <=> L-Glutamate. L-Glutamate 5-semialdehyde + NAD+ + H2O <=> L-Glutamate + NADH + H+ (R00245, EC 1.2.1.88). Catalysed by RHH-type transcriptional regulator, proline utilization regulon repressor / proline dehydrogenase / delta 1-pyrroline-5-carboxylate dehydrogenase: putA.
  3'-Phosphoadenylyl sulfate <=> Adenylyl sulfate. 3'-Phosphoadenylyl sulfate + H2O <=> Adenylyl sulfate + Orthophosphate (R00508, EC 3.1.3.7). Catalysed by 3'(2'), 5'-bisphosphate nucleotidase: cysQ (ABNF92_17215).
  sn-Glycerol 3-phosphate <=> Glycerol. ATP + Glycerol <=> ADP + sn-Glycerol 3-phosphate (R00847, EC 2.7.1.30). Catalysed by glycerol kinase: glpK (ABNF92_05835).
  sn-Glycerol 3-phosphate <=> 1-Acyl-sn-glycerol 3-phosphate. Acyl phosphate + sn-Glycerol 3-phosphate <=> 1-Acyl-sn-glycerol 3-phosphate + Orthophosphate (R12241, EC 2.3.1.275). Catalysed by acyl phosphate:glycerol-3-phosphate acyltransferase: plsY (ABNF92_07720).
  1-Organyl-2-lyso-sn-glycero-3-phosphocholine <=> 1-Radyl-2-acyl-sn-glycero-3-phosphocholine. 1-Radyl-2-acyl-sn-glycero-3-phosphocholine + H2O <=> 1-Organyl-2-lyso-sn-glycero-3-phosphocholine + Carboxylate (R07387, EC 3.1.1.4). Catalysed by phospholipase A1/A2: ABNF92_08625.
  Ethanolamine <=> Acetaldehyde. Ethanolamine <=> Acetaldehyde + Ammonia (R00749, EC 4.3.1.7). Catalysed by ethanolamine ammonia-lyase large subunit: ABNF92_09100; ethanolamine ammonia-lyase small subunit: eutC (ABNF92_09095).
  CDP-diacylglycerol <=> Phosphatidylglycerophosphate. CDP-diacylglycerol + sn-Glycerol 3-phosphate <=> CMP + Phosphatidylglycerophosphate (R01801, EC 2.7.8.5). Catalysed by CDP-diacylglycerol---glycerol-3-phosphate 3-phosphatidyltransferase: pgsA (ABNF92_01565).
  Cardiolipin <=> Phosphatidylglycerol. 2 Phosphatidylglycerol <=> Cardiolipin + Glycerol (R07390, EC 2.7.8.-). Catalysed by cardiolipin synthase A/B: cls (ABNF92_08400).
  D-Glucose 6-phosphate <=> D-Fructose 6-phosphate (R00771, EC 5.3.1.9). Catalysed by glucose-6-phosphate isomerase: pgi.
  Glutathione <=> Cys-Gly. Glutathione + H2O <=> Cys-Gly + L-Glutamate (R00494, EC 3.4.19.13). Catalysed by gamma-glutamyltranspeptidase / glutathione hydrolase: ggt (ABNF92_02590).
  Cys-Gly <=> Glycine + L-Cysteine. Cys-Gly + H2O <=> L-Cysteine + Glycine (R00899, EC 3.4.11.2). Catalysed by aminopeptidase N: pepN (ABNF92_04250).
  Glutathione <=> (5-L-Glutamyl)-L-amino acid. Glutathione + L-Amino acid <=> Cys-Gly + (5-L-Glutamyl)-L-amino acid (R01262, EC 2.3.2.2). Catalysed by gamma-glutamyltranspeptidase / glutathione hydrolase: ggt.
  R-S-Glutathione <=> R-S-Cysteinylglycine. R-S-Glutathione + H2O <=> R-S-Cysteinylglycine + L-Glutamate (R03916, EC 2.3.2.2). Catalysed by gamma-glutamyltranspeptidase / glutathione hydrolase: ggt.
  R-S-Cysteinylglycine <=> S-Substituted L-cysteine. R-S-Cysteinylglycine + H2O <=> S-Substituted L-cysteine + Glycine (R04951, EC 3.4.11.2). Catalysed by aminopeptidase N: pepN.
  Glutathione disulfide <=> Glutathione. 2 Glutathione + NADP+ <=> Glutathione disulfide + NADPH + H+ (R00115, EC 1.8.1.7). Catalysed by glutathione reductase (NADPH): gorA (ABNF92_01360).
  Glutathione disulfide <=> Glutathione. Hydrogen peroxide + 2 Glutathione <=> Glutathione disulfide + 2 H2O (R00274, EC 1.11.1.9). Catalysed by glutathione peroxidase: ABNF92_09125, ABNF92_18825.
  Peptide <=> L-Proline. Peptide + H2O <=> L-Proline + Peptide (R00135, EC 3.4.11.5). Catalysed by proline iminopeptidase: pip (ABNF92_07120).
  (R,R)-Tartaric acid <=> Oxaloacetate. (R,R)-Tartaric acid <=> Oxaloacetate + H2O (R00339, EC 4.2.1.32). Catalysed by L(+)-tartrate dehydratase alpha subunit: ttdA (ABNF92_08705); L(+)-tartrate dehydratase beta subunit: ttdB (ABNF92_08710).
  L-Asparagine <=> L-Aspartate. ATP + L-Aspartate + L-Glutamine + H2O <=> AMP + Diphosphate + L-Asparagine + L-Glutamate (R00578, EC 6.3.5.4). Catalysed by asparagine synthase (glutamine-hydrolysing): asnB (ABNF92_19395).
  ITP <=> IMP. ITP + H2O <=> IMP + Diphosphate (R00720, EC 3.6.1.66). Catalysed by XTP/dITP diphosphohydrolase: rdgB; nucleoside triphosphate diphosphatase: mazG.
  ITP <=> IDP. ATP + IDP <=> ADP + ITP (R00722, EC 2.7.4.6). Catalysed by nucleoside-diphosphate kinase: ndk.
  Butanal <=> Butanoyl-CoA. Butanal + CoA + NAD+ <=> Butanoyl-CoA + NADH + H+ (R01172, EC 1.2.1.10). Catalysed by acetaldehyde dehydrogenase: ABNF92_03745.
  5-Methylcytosine <=> Thymine. 5-Methylcytosine + H2O <=> Thymine + Ammonia (R01411, EC 3.5.4.1). Catalysed by cytosine/creatinine deaminase: codA.
  Deoxycytidine <=> dCMP. dCMP + H2O <=> Deoxycytidine + Orthophosphate (R01664, EC 3.1.3.5, 3.1.3.89). Catalysed by 5'/3'-nucleotidase: surE; 5'-deoxynucleotidase: yfbR.
  Pyridoxal <=> Pyridoxamine. Pyridoxamine + H2O + Oxygen <=> Pyridoxal + Ammonia + Hydrogen peroxide (R01710, EC 1.4.3.5). Catalysed by pyridoxamine 5'-phosphate oxidase: pdxH.
  Pyridoxal <=> Pyridoxine. Pyridoxine + Oxygen <=> Pyridoxal + Hydrogen peroxide (R01711, EC 1.4.3.5). Catalysed by pyridoxamine 5'-phosphate oxidase: pdxH.
  O-Acetyl-L-homoserine <=> L-Homoserine. Acetyl-CoA + L-Homoserine <=> CoA + O-Acetyl-L-homoserine (R01776, EC 2.3.1.31). Catalysed by homoserine O-acetyltransferase/O-succinyltransferase: ABNF92_08275.
  Imidazole-4-acetaldehyde <=> Imidazole-4-acetate. Imidazole-4-acetaldehyde + NAD+ + H2O <=> Imidazole-4-acetate + NADH + H+ (R04065, EC 1.2.1.3). Catalysed by aldehyde dehydrogenase (NAD+): ABNF92_09705.
  Arachidonate <=> Phosphatidylcholine. Phosphatidylcholine + H2O <=> 1-Acyl-sn-glycero-3-phosphocholine + Arachidonate (R01317, EC 3.1.1.4). Catalysed by phospholipase A1/A2: ABNF92_08625.
  Nicotinamide-beta-riboside <=> Nicotinamide D-ribonucleotide. Nicotinamide D-ribonucleotide + H2O <=> Nicotinamide-beta-riboside + Orthophosphate (R02323, EC 3.1.3.5). Catalysed by 5'/3'-nucleotidase: surE.
  Nicotinamide D-ribonucleotide <=> NAD+. NAD+ + H2O <=> AMP + Nicotinamide D-ribonucleotide (R00103, EC 3.6.1.22, 3.6.1.9). Catalysed by NAD+ diphosphatase: nudC; nucleoside triphosphate diphosphatase: mazG.
  Nicotinamide D-ribonucleotide <=> NAD+. ATP + Nicotinamide D-ribonucleotide <=> Diphosphate + NAD+ (R00137, EC 2.7.7.18). Catalysed by nicotinate-nucleotide adenylyltransferase: nadD.
  Nicotinamide D-ribonucleotide <=> Nicotinate D-ribonucleotide. Nicotinamide D-ribonucleotide + H2O <=> Nicotinate D-ribonucleotide + Ammonia (R02322, EC 3.5.1.42). Catalysed by nicotinamide-nucleotide amidase: pncC (ABNF92_04345).
  Deoxyuridine <=> dUMP. dUMP + H2O <=> Deoxyuridine + Orthophosphate (R02102, EC 3.1.3.5, 3.1.3.89). Catalysed by 5'/3'-nucleotidase: surE; 5'-deoxynucleotidase: yfbR.
  beta-D-Fructose 6-phosphate <=> alpha-D-Glucose 6-phosphate. alpha-D-Glucose 6-phosphate <=> beta-D-Fructose 6-phosphate (R02740, EC 5.3.1.9). Catalysed by glucose-6-phosphate isomerase: pgi.
  (3R)-3-Hydroxyacyl-[acyl-carrier protein] <=> trans-2,3-Dehydroacyl-[acyl-carrier protein]. (3R)-3-Hydroxyacyl-[acyl-carrier protein] <=> trans-2,3-Dehydroacyl-[acyl-carrier protein] + H2O (R10208, EC 4.2.1.59). Catalysed by 3-hydroxyacyl-[acyl-carrier protein] dehydratase / trans-2-decenoyl-[acyl-carrier protein] isomerase: fabA; 3-hydroxyacyl-[acyl-carrier-protein] dehydratase: fabZ.
  UDP-N-acetylmuramoyl-L-alanine <=> UDP-N-acetylmuramoyl-L-alanyl-D-glutamate. ATP + UDP-N-acetylmuramoyl-L-alanine + D-Glutamate <=> ADP + Orthophosphate + UDP-N-acetylmuramoyl-L-alanyl-D-glutamate (R02783, EC 6.3.2.9). Catalysed by UDP-N-acetylmuramoylalanine--D-glutamate ligase: murD (ABNF92_06465).
  UDP-N-acetylmuramoyl-L-alanyl-gamma-D-glutamyl-L-lysine <=> UDPMurNAc(oyl-L-Ala-D-gamma-Glu-L-Lys-D-Ala-D-Ala). ATP + UDP-N-acetylmuramoyl-L-alanyl-gamma-D-glutamyl-L-lysine + D-Alanyl-D-alanine <=> ADP + Orthophosphate + UDPMurNAc(oyl-L-Ala-D-gamma-Glu-L-Lys-D-Ala-D-Ala) (R04573, EC 6.3.2.10). Catalysed by UDP-N-acetylmuramoyl-tripeptide--D-alanyl-D-alanine ligase: murF.
  UDPMurNAc(oyl-L-Ala-D-gamma-Glu-L-Lys-D-Ala-D-Ala) <=> MurAc(oyl-L-Ala-D-gamma-Glu-L-Lys-D-Ala-D-Ala)-diphospho-undecaprenol. UDPMurNAc(oyl-L-Ala-D-gamma-Glu-L-Lys-D-Ala-D-Ala) + di-trans,poly-cis-Undecaprenyl phosphate <=> UMP + MurAc(oyl-L-Ala-D-gamma-Glu-L-Lys-D-Ala-D-Ala)-diphospho-undecaprenol (R05629, EC 2.7.8.13). Catalysed by phospho-N-acetylmuramoyl-pentapeptide-transferase: mraY.
  MurAc(oyl-L-Ala-D-gamma-Glu-L-Lys-D-Ala-D-Ala)-diphospho-undecaprenol <=> Undecaprenyl-diphospho-N-acetylmuramoyl-(N-acetylglucosamine)-L-alanyl-gamma-D-glutamyl-L-lysyl-D-alanyl-D-alanine. MurAc(oyl-L-Ala-D-gamma-Glu-L-Lys-D-Ala-D-Ala)-diphospho-undecaprenol + UDP-N-acetyl-alpha-D-glucosamine <=> Undecaprenyl-diphospho-N-acetylmuramoyl-(N-acetylglucosamine)-L-alanyl-gamma-D-glutamyl-L-lysyl-D-alanyl-D-alanine + UDP (R05662, EC 2.4.1.227). Catalysed by UDP-N-acetylglucosamine--N-acetylmuramyl-(pentapeptide) pyrophosphoryl-undecaprenol N-acetylglucosamine transferase: murG.
  XTP <=> Xanthosine 5'-phosphate. XTP + H2O <=> Xanthosine 5'-phosphate + Diphosphate (R02720, EC 3.6.1.66). Catalysed by XTP/dITP diphosphohydrolase: rdgB.
  UDP-N-acetylmuramoyl-L-alanine <=> UDP-N-acetylmuramate. ATP + UDP-N-acetylmuramate + L-Alanine <=> ADP + Orthophosphate + UDP-N-acetylmuramoyl-L-alanine (R03193, EC 6.3.2.8). Catalysed by UDP-N-acetylmuramate--alanine ligase: murC (ABNF92_06450).
  4-Trimethylammoniobutanal <=> 4-Trimethylammoniobutanoate. 4-Trimethylammoniobutanal + NAD+ + H2O <=> 4-Trimethylammoniobutanoate + NADH + H+ (R03283, EC 1.2.1.3). Catalysed by aldehyde dehydrogenase (NAD+): ABNF92_09705.
  3'-AMP <=> Adenosine. 3'-AMP + H2O <=> Adenosine + Orthophosphate (R01562, EC 3.1.3.6). Catalysed by 5'/3'-nucleotidase: surE.
  3'-UMP <=> Uridine. 3'-UMP + H2O <=> Uridine + Orthophosphate (R01877, EC 3.1.3.6). Catalysed by 5'/3'-nucleotidase: surE.
  Cyanate <=> Carbamate. Cyanate + H+ + HCO3- <=> CO2 + Carbamate (R03546, EC 4.2.1.104). Catalysed by cyanate lyase: cynS (ABNF92_04605).
  Carbamate <=> Carbamoyl phosphate. ATP + Carbamate <=> ADP + Carbamoyl phosphate (R01395, EC 6.3.5.5). Catalysed by carbamoyl-phosphate synthase large subunit: carB; carbamoyl-phosphate synthase small subunit: carA.
  L-Selenocysteine <=> L-Alanine + Hydrogen selenide. L-Selenocysteine + Reduced acceptor <=> Hydrogen selenide + L-Alanine + Acceptor (R03599, EC 4.4.1.16). Catalysed by cysteine desulfurase / selenocysteine lyase: ABNF92_14110.
  Linoleate <=> Phosphatidylcholine. Phosphatidylcholine + H2O <=> 1-Acyl-sn-glycero-3-phosphocholine + Linoleate (R07064, EC 3.1.1.4). Catalysed by phospholipase A1/A2: ABNF92_08625.
  Phylloquinone <=> Phylloquinol. Phylloquinone + NADH + H+ <=> Phylloquinol + NAD+ (R03816, EC 1.6.5.2). Catalysed by NAD(P)H dehydrogenase (quinone): wrbA.
  Glutaminyl-tRNA <=> L-Glutamyl-tRNA(Gln). Glutaminyl-tRNA + L-Glutamate + Orthophosphate + ADP <=> L-Glutamyl-tRNA(Gln) + L-Glutamine + ATP + H2O (R03905, EC 6.3.5.7). Catalysed by aspartyl-tRNA(Asn)/glutamyl-tRNA(Gln) amidotransferase subunit A: ABNF92_09310; aspartyl-tRNA(Asn)/glutamyl-tRNA(Gln) amidotransferase subunit B: gatB (ABNF92_16895); aspartyl-tRNA(Asn)/glutamyl-tRNA(Gln) amidotransferase subunit C: gatC (ABNF92_16905).
  3'-CMP <=> Cytidine. 3'-CMP + H2O <=> Cytidine + Orthophosphate (R02370, EC 3.1.3.6). Catalysed by 5'/3'-nucleotidase: surE.
  3-Hydroxyisovaleryl-CoA <=> 3-Methylcrotonyl-CoA. 3-Hydroxyisovaleryl-CoA <=> 3-Methylcrotonyl-CoA + H2O (R04137, EC 4.2.1.17). Catalysed by 3-hydroxyacyl-CoA dehydrogenase / enoyl-CoA hydratase / 3-hydroxybutyryl-CoA epimerase: ABNF92_03275; 3-hydroxyacyl-CoA dehydrogenase / enoyl-CoA hydratase / 3-hydroxybutyryl-CoA epimerase / enoyl-CoA isomerase: fadB.
  (2S,3S)-3-Hydroxy-2-methylbutanoyl-CoA <=> 2-Methylacetoacetyl-CoA. (2S,3S)-3-Hydroxy-2-methylbutanoyl-CoA + NAD+ <=> 2-Methylacetoacetyl-CoA + NADH + H+ (R04203, EC 1.1.1.35). Catalysed by 3-hydroxyacyl-CoA dehydrogenase / enoyl-CoA hydratase / 3-hydroxybutyryl-CoA epimerase: ABNF92_03275; 3-hydroxyacyl-CoA dehydrogenase / enoyl-CoA hydratase / 3-hydroxybutyryl-CoA epimerase / enoyl-CoA isomerase: fadB.
  (2S,3S)-3-Hydroxy-2-methylbutanoyl-CoA <=> 2-Methylbut-2-enoyl-CoA. (2S,3S)-3-Hydroxy-2-methylbutanoyl-CoA <=> 2-Methylbut-2-enoyl-CoA + H2O (R04204, EC 4.2.1.17). Catalysed by 3-hydroxyacyl-CoA dehydrogenase / enoyl-CoA hydratase / 3-hydroxybutyryl-CoA epimerase: ABNF92_03275; 3-hydroxyacyl-CoA dehydrogenase / enoyl-CoA hydratase / 3-hydroxybutyryl-CoA epimerase / enoyl-CoA isomerase: fadB.
  2-Methylbut-2-enoyl-CoA <=> (S)-2-Methylbutanoyl-CoA. (S)-2-Methylbutanoyl-CoA + Acceptor <=> 2-Methylbut-2-enoyl-CoA + Reduced acceptor (R03172, EC 1.3.8.7). Catalysed by acyl-CoA dehydrogenase: ABNF92_09800.
  5-Hydroxyindoleacetaldehyde <=> 5-Hydroxyindoleacetate. 5-Hydroxyindoleacetaldehyde + NAD+ + H2O <=> 5-Hydroxyindoleacetate + H+ + NADH (R04903, EC 1.2.1.3). Catalysed by aldehyde dehydrogenase (NAD+): ABNF92_09705.
  Selenohomocysteine <=> L-Selenomethionine. Selenohomocysteine + 5-Methyltetrahydropteroyltri-L-glutamate <=> L-Selenomethionine + Tetrahydropteroyltri-L-glutamate (R09365, EC 2.1.1.13). Catalysed by 5-methyltetrahydrofolate--homocysteine methyltransferase: metH.
  L-Selenomethionine <=> Selenomethionyl-tRNA(Met). ATP + L-Selenomethionine + tRNA(Met) <=> AMP + Diphosphate + Selenomethionyl-tRNA(Met) (R04773, EC 6.1.1.10). Catalysed by methionyl-tRNA synthetase: metG (ABNF92_02960).
  Guanosine 3'-phosphate <=> Guanosine. Guanosine 3'-phosphate + H2O <=> Guanosine + Orthophosphate (R02148, EC 3.1.3.6). Catalysed by 5'/3'-nucleotidase: surE.
  trans-3-Chloroacrylic acid <=> trans-3-Chloroallyl aldehyde. trans-3-Chloroallyl aldehyde + H2O <=> trans-3-Chloroacrylic acid + 2 H+ (R05237, EC 1.2.1.3). Catalysed by aldehyde dehydrogenase (NAD+): ABNF92_09705.
  cis-3-Chloroacrylic acid <=> cis-3-Chloroallyl aldehyde. cis-3-Chloroallyl aldehyde + H2O <=> cis-3-Chloroacrylic acid + 2 H+ (R05238, EC 1.2.1.3). Catalysed by aldehyde dehydrogenase (NAD+): ABNF92_09705.
  Chloroacetic acid <=> Chloroacetaldehyde. Chloroacetaldehyde + NAD+ + H2O <=> Chloroacetic acid + NADH + H+ (R05286, EC 1.2.1.3). Catalysed by aldehyde dehydrogenase (NAD+): ABNF92_09705.
  Chloroacetic acid <=> Glycolate. Chloroacetic acid + H2O <=> Glycolate + Hydrochloric acid (R05287, EC 3.8.1.2). Catalysed by 2-haloacid dehalogenase: ABNF92_11435.
  4-Chlorocatechol <=> 5-Chloro-2-hydroxymuconic semialdehyde. 4-Chlorocatechol + Oxygen <=> 5-Chloro-2-hydroxymuconic semialdehyde (R05406, EC 1.13.11.2). Catalysed by catechol 2,3-dioxygenase: ABNF92_03765.
  1-(1-Alkenyl)-sn-glycero-3-phosphoethanolamine <=> O-1-Alk-1-enyl-2-acyl-sn-glycero-3-phosphoethanolamine. O-1-Alk-1-enyl-2-acyl-sn-glycero-3-phosphoethanolamine + H2O <=> 1-(1-Alkenyl)-sn-glycero-3-phosphoethanolamine + Carboxylate (R07379, EC 3.1.1.4). Catalysed by phospholipase A1/A2: ABNF92_08625.
  2-Fluorobenzoate <=> 2-Fluorocyclohexadiene-cis,cis-1,2-diol-1-carboxylate. 2-Fluorobenzoate + NADH + H+ + Oxygen <=> 2-Fluorocyclohexadiene-cis,cis-1,2-diol-1-carboxylate + NAD+ (R08100, EC 1.14.12.10). Catalysed by benzoate/toluate 1,2-dioxygenase reductase component: benC.
  3-Fluorobenzoate <=> 5-Fluorocyclohexadiene-cis,cis-1,2-diol-1-carboxylate. 3-Fluorobenzoate + NADH + H+ + Oxygen <=> 5-Fluorocyclohexadiene-cis,cis-1,2-diol-1-carboxylate + NAD+ (R08109, EC 1.14.12.10). Catalysed by benzoate/toluate 1,2-dioxygenase reductase component: benC.
  4-Fluorobenzoate <=> 4-Fluorocyclohexadiene-cis,cis-1,2-diol-1-carboxylate. 4-Fluorobenzoate + NADH + H+ + Oxygen <=> 4-Fluorocyclohexadiene-cis,cis-1,2-diol-1-carboxylate + NAD+ (R08110, EC 1.14.12.10). Catalysed by benzoate/toluate 1,2-dioxygenase reductase component: benC.
  (S)-2-Aminobutanoate <=> gamma-L-Glutamyl-L-2-aminobutyrate. ATP + L-Glutamate + (S)-2-Aminobutanoate <=> ADP + Orthophosphate + gamma-L-Glutamyl-L-2-aminobutyrate (R10993, EC 6.3.2.2). Catalysed by glutamate---cysteine ligase: gshA.
  gamma-L-Glutamyl-L-2-aminobutyrate <=> Ophthalmate. ATP + gamma-L-Glutamyl-L-2-aminobutyrate + Glycine <=> ADP + Orthophosphate + Ophthalmate (R10994, EC 6.3.2.3). Catalysed by glutathione synthase: gshB.
  Acyl-[acyl-carrier protein] <=> Acyl phosphate. Acyl-[acyl-carrier protein] + Orthophosphate <=> Acyl phosphate + Acyl-carrier protein (R12240, EC 2.3.1.274). Catalysed by phosphate acyltransferase: plsX (ABNF92_18215).
  Acyl-[acyl-carrier protein] + Malonyl-[acyl-carrier protein] <=> 3-Oxoacyl-[acyl-carrier protein] + CO2 + Acyl-carrier protein (R02768, EC 2.3.1.179, 2.3.1.41). Catalysed by 3-oxoacyl-[acyl-carrier-protein] synthase I: fabB; 3-oxoacyl-[acyl-carrier-protein] synthase II: fabF.

Other genes on the map
  ccoN (ABNF92_18760): cytochrome c oxidase cbb3-type subunit I [K00404; EC 7.1.1.9]
  ccoO (ABNF92_18755): cytochrome c oxidase cbb3-type subunit II [K00405]
  ccoP (ABNF92_18745): cytochrome c oxidase cbb3-type subunit III [K00406]
  ABNF92_18750: CcoQ/FixQ family Cbb3-type cytochrome c oxidase assembly chaperone [K00407]
  petA (ABNF92_06550): ubiquinol-cytochrome c reductase iron-sulfur subunit [K00411; EC 7.1.1.8]
  ABNF92_06545: cytochrome bc complex cytochrome b subunit [K00412]
  atpB (ABNF92_10970): F-type H+-transporting ATPase subunit a [K02108]
  atpE (ABNF92_10975): F-type H+-transporting ATPase subunit c [K02110]
  atpA (ABNF92_10990): F-type H+/Na+-transporting ATPase subunit alpha [K02111; EC 7.1.2.2, 7.2.2.1]
  atpD (ABNF92_11000): F-type H+/Na+-transporting ATPase subunit beta [K02112; EC 7.1.2.2, 7.2.2.1]
  atpG (ABNF92_10995): F-type H+-transporting ATPase subunit gamma [K02115]
  ctaD (ABNF92_10530): cytochrome c oxidase subunit I [K02274; EC 7.1.1.9]
  coxB (ABNF92_10535): cytochrome c oxidase subunit II [K02275; EC 7.1.1.9]
  mtgA (ABNF92_15175): peptidoglycan glycosyltransferase [K03814; EC 2.4.99.28]
  mrcB (ABNF92_07630): penicillin-binding protein 1B [K05365; EC 2.4.99.28, 3.4.16.4]
  mrdA (ABNF92_06260): penicillin-binding protein 2 [K05515; EC 3.4.16.4]

The pathway described above: Metabolic pathways - Marinobacter sp. MMG032
KEGG pathway mamm01100

Modules complete in this genome
  Valine/isoleucine biosynthesis, pyruvate => valine / 2-oxobutanoate => isoleucine (M00019)
  Serine biosynthesis, glycerate-3P => serine (M00020)
  Cysteine biosynthesis, serine => cysteine (M00021)
  Shikimate pathway, phosphoenolpyruvate + erythrose-4P => chorismate (M00022)
  Tryptophan biosynthesis, chorismate => tryptophan (M00023)
  Histidine biosynthesis, PRPP => histidine (M00026)
  De novo purine biosynthesis, PRPP + glutamine => IMP (M00048)
  Adenine ribonucleotide biosynthesis, IMP => ADP,ATP (M00049)
  Cytochrome c oxidase, cbb3-type (M00156)
  Ectoine biosynthesis, aspartate => ectoine (M00033)
  Leucine degradation, leucine => acetoacetate + acetyl-CoA (M00036)
  beta-Oxidation, acyl-CoA synthesis (M00086)
  CMP-KDO biosynthesis, ribulose-5P => CMP-KDO (M00063)
  Succinate dehydrogenase, prokaryotes (M00149)
  Citrate cycle, first carbon oxidation, oxaloacetate => 2-oxoglutarate (M00010)
  Citrate cycle, second carbon oxidation, 2-oxoglutarate => oxaloacetate (M00011)
  Glycolysis, core module involving three-carbon compounds (M00002)
  Glycolysis (Embden-Meyerhof pathway), glucose => pyruvate (M00001)
  Ubiquinone biosynthesis, prokaryotes, chorismate (+ polyprenyl-PP) => ubiquinol (M00117)
  Glutathione biosynthesis, glutamate => glutathione (M00118)
  Pentose phosphate pathway, non-oxidative phase, fructose-6P => ribose-5P (M00007)
  Entner-Doudoroff pathway, glucose-6P => glyceraldehyde-3P + pyruvate (M00008)
  Proline biosynthesis, glutamate => proline (M00015)
  Lysine biosynthesis, succinyl-DAP pathway, aspartate => lysine (M00016)
  Coenzyme A biosynthesis, pantothenate => CoA (M00120)
  Heme biosynthesis, plants and bacteria, glutamate => heme (M00121)
  Biotin biosynthesis, pimeloyl-ACP/CoA => biotin (M00123)
  Pyridoxal phosphate biosynthesis, erythrose-4P => pyridoxal-P (M00124)
  Assimilatory sulfate reduction, sulfate => H2S (M00176)
  Cytochrome bc1 complex respiratory unit (M00151)
  Cytochrome c oxidase, prokaryotes (M00155)
  UDP-Glc biosynthesis, Glc => UDP-Glc (M00549)
  Betaine biosynthesis, choline => betaine (M00555)
  Dissimilatory nitrate reduction, nitrate => ammonia (M00530)
  Benzoate degradation, benzoate => catechol / methylbenzoate => methylcatechol (M00551)
  Isoleucine biosynthesis, threonine => 2-oxobutanoate => isoleucine (M00570)
  Pimeloyl-ACP biosynthesis, BioC-BioH pathway, malonyl-ACP => pimeloyl-ACP (M00572)
  F-type ATPase, prokaryotes and chloroplasts (M00157)
  Phosphate acetyltransferase-acetate kinase pathway, acetyl-CoA => acetate (M00579)
  Leucine biosynthesis, 2-oxoisovalerate => 2-oxoisocaproate (M00432)
  Fatty acid biosynthesis, elongation (M00083)
  Pyruvate oxidation, pyruvate => acetyl-CoA (M00307)
  beta-Oxidation (M00087)
  Phosphatidylethanolamine (PE) biosynthesis, PA => PS => PE (M00093)
  Glycogen degradation, glycogen => glucose-6P (M00855)
  Glycogen biosynthesis, glucose-1P => glycogen/starch (M00854)
  Arginine succinyltransferase pathway, arginine => glutamate (M00879)
  Lipoic acid biosynthesis, plants and bacteria, octanoyl-ACP => dihydrolipoyl-E2/H (M00881)
  Pyrimidine deoxyribonucleotide biosynthesis, UDP => dTTP (M00938)
  Proline degradation, proline => glutamate (M00970)
  UDP-GlcNAc biosynthesis, prokaryotes, Fru-6P => UDP-GlcNAc (M00909)
  UDP-MurNAc biosynthesis, Fru-6P => UDP-MurNAc (M00995)
  UDP-MurNAc biosynthesis, anhMurNAc => UDP-MurNAc (M00996)
  Methylcitrate cycle (M00982)
